Probable phospholipid-transporting ATPase IK (gene ATP8B3, UniProt O60423, HMDBP01489, locus 19p13.3); also called ATPase class I type 8B member 3 (part 4 of 22)

Organism: Homo sapiens

Associated metabolites:
PC(P-16:0/20:4(8Z,11Z,14Z,17Z)); PC(P-16:0/20:5(5Z,8Z,11Z,14Z,17Z)); PC(P-16:0/22:0); PC(P-16:0/22:1(13Z)); PC(P-16:0/22:2(13Z,16Z)); PC(P-16:0/22:4(7Z,10Z,13Z,16Z)); PC(P-16:0/22:5(4Z,7Z,10Z,13Z,16Z)); PC(P-16:0/22:5(7Z,10Z,13Z,16Z,19Z)); PC(P-16:0/22:6(4Z,7Z,10Z,13Z,16Z,19Z)); PC(P-16:0/24:0); PC(P-16:0/24:1(15Z)); PC(P-16:0/P-16:0); PC(P-16:0/P-18:1(11Z)); PC(P-16:0/P-18:1(9Z)); PC(P-18:0/14:0); PC(P-18:0/14:1(9Z)); PC(P-18:0/15:0); PC(P-18:0/16:0); PC(P-18:0/16:1(9Z)); PC(P-18:0/18:0); PC(P-18:0/18:1(11Z)); PC(P-18:0/18:1(9Z)); PC(P-18:0/18:2(9Z,12Z)); PC(P-18:0/18:3(6Z,9Z,12Z)); PC(P-18:0/18:3(9Z,12Z,15Z)); PC(P-18:0/18:4(6Z,9Z,12Z,15Z)); PC(P-18:0/20:0); PC(P-18:0/20:1(11Z)); PC(P-18:0/20:2(11Z,14Z)); PC(P-18:0/20:3(5Z,8Z,11Z)); PC(P-18:0/20:3(8Z,11Z,14Z)); PC(P-18:0/20:4(5Z,8Z,11Z,14Z)); PC(P-18:0/20:4(8Z,11Z,14Z,17Z)); PC(P-18:0/20:5(5Z,8Z,11Z,14Z,17Z)); PC(P-18:0/22:0); PC(P-18:0/22:1(13Z)); PC(P-18:0/22:2(13Z,16Z)); PC(P-18:0/22:4(7Z,10Z,13Z,16Z)); PC(P-18:0/22:5(4Z,7Z,10Z,13Z,16Z)); PC(P-18:0/22:5(7Z,10Z,13Z,16Z,19Z)); PC(P-18:0/22:6(4Z,7Z,10Z,13Z,16Z,19Z)); PC(P-18:0/24:0); PC(P-18:0/24:1(15Z)); PC(P-18:0/P-18:1(11Z)); PC(P-18:0/P-18:1(9Z)); PC(P-18:1(11Z)/14:0); PC(P-18:1(11Z)/14:1(9Z)); PC(P-18:1(11Z)/15:0); PC(P-18:1(11Z)/16:0); PC(P-18:1(11Z)/16:1(9Z)); PC(P-18:1(11Z)/18:0); PC(P-18:1(11Z)/18:1(11Z)); PC(P-18:1(11Z)/18:1(9Z)); PC(P-18:1(11Z)/18:2(9Z,12Z)); PC(P-18:1(11Z)/18:3(6Z,9Z,12Z)); PC(P-18:1(11Z)/18:3(9Z,12Z,15Z)); PC(P-18:1(11Z)/18:4(6Z,9Z,12Z,15Z)); PC(P-18:1(11Z)/20:0); PC(P-18:1(11Z)/20:1(11Z)); PC(P-18:1(11Z)/20:2(11Z,14Z)); PC(P-18:1(11Z)/20:3(5Z,8Z,11Z)); PC(P-18:1(11Z)/20:3(8Z,11Z,14Z)); PC(P-18:1(11Z)/20:4(5Z,8Z,11Z,14Z)); PC(P-18:1(11Z)/20:4(8Z,11Z,14Z,17Z)); PC(P-18:1(11Z)/20:5(5Z,8Z,11Z,14Z,17Z)); PC(P-18:1(11Z)/22:0); PC(P-18:1(11Z)/22:1(13Z)); PC(P-18:1(11Z)/22:2(13Z,16Z)); PC(P-18:1(11Z)/22:4(7Z,10Z,13Z,16Z)); PC(P-18:1(11Z)/22:5(4Z,7Z,10Z,13Z,16Z)); PC(P-18:1(11Z)/22:5(7Z,10Z,13Z,16Z,19Z)); PC(P-18:1(11Z)/22:6(4Z,7Z,10Z,13Z,16Z,19Z)); PC(P-18:1(11Z)/24:0); PC(P-18:1(11Z)/24:1(15Z)); PC(P-18:1(11Z)/P-16:0); PC(P-18:1(11Z)/P-18:0); PC(P-18:1(11Z)/P-18:1(11Z)); PC(P-18:1(11Z)/P-18:1(9Z)); PC(P-18:1(9Z)/14:0); PC(P-18:1(9Z)/14:1(9Z)); PC(P-18:1(9Z)/15:0); PC(P-18:1(9Z)/16:0); PC(P-18:1(9Z)/16:1(9Z)); PC(P-18:1(9Z)/18:0); PC(P-18:1(9Z)/18:1(11Z)); PC(P-18:1(9Z)/18:1(9Z)); PC(P-18:1(9Z)/18:2(9Z,12Z)); PC(P-18:1(9Z)/18:3(6Z,9Z,12Z)); PC(P-18:1(9Z)/18:3(9Z,12Z,15Z)); PC(P-18:1(9Z)/18:4(6Z,9Z,12Z,15Z)); PC(P-18:1(9Z)/20:0); PC(P-18:1(9Z)/20:1(11Z)); PC(P-18:1(9Z)/20:2(11Z,14Z)); PC(P-18:1(9Z)/20:3(5Z,8Z,11Z)); PC(P-18:1(9Z)/20:3(8Z,11Z,14Z)); PC(P-18:1(9Z)/20:4(5Z,8Z,11Z,14Z)); PC(P-18:1(9Z)/20:4(8Z,11Z,14Z,17Z)); PC(P-18:1(9Z)/20:5(5Z,8Z,11Z,14Z,17Z)); PC(P-18:1(9Z)/22:0); PC(P-18:1(9Z)/22:1(13Z)); PC(P-18:1(9Z)/22:2(13Z,16Z)); PC(P-18:1(9Z)/22:4(7Z,10Z,13Z,16Z)); PC(P-18:1(9Z)/22:5(4Z,7Z,10Z,13Z,16Z)); PC(P-18:1(9Z)/22:5(7Z,10Z,13Z,16Z,19Z)); PC(P-18:1(9Z)/22:6(4Z,7Z,10Z,13Z,16Z,19Z)); PC(P-18:1(9Z)/24:0); PC(P-18:1(9Z)/24:1(15Z)); PC(P-18:1(9Z)/P-16:0); PC(P-18:1(9Z)/P-18:0); PC(P-18:1(9Z)/P-18:1(11Z)); PC(P-18:1(9Z)/P-18:1(9Z)); PE(P-16:0/14:0); PE(P-16:0/14:1(9Z)); PE(P-16:0/15:0); PE(P-16:0/16:0); PE(P-16:0/16:1(9Z)); PE(P-16:0/18:0); PEP-16:0/18:1(11Z)); PE(P-16:0/18:1(9Z)); PE(P-16:0/18:2(9Z,12Z)); PE(P-16:0/18:3(6Z,9Z,12Z)); PE(P-16:0/18:3(9Z,12Z,15Z)); PE(P-16:0/18:4(6Z,9Z,12Z,15Z)); PE(P-16:0/20:0); PE(P-16:0/20:1(11Z)); PE(P-16:0/20:2(11Z,14Z)); PE(P-16:0/20:3(5Z,8Z,11Z)); PE(P-16:0/20:3(8Z,11Z,14Z)); PE(P-16:0/20:4(5Z,8Z,11Z,14Z)); PE(P-16:0/20:4(8Z,11Z,14Z,17Z)); PE(P-16:0/20:5(5Z,8Z,11Z,14Z,17Z)); PE(P-16:0/22:0); PE(P-16:0/22:1(13Z)); PE(P-16:0/22:2(13Z,16Z)); PE(P-16:0/22:4(7Z,10Z,13Z,16Z)); PE(P-16:0/22:5(4Z,7Z,10Z,13Z,16Z)); PE(P-16:0/22:5(7Z,10Z,13Z,16Z,19Z)); PE(P-16:0/24:0); PE(P-16:0/24:1(15Z)); PE(P-18:0/14:0); PE(P-18:0/14:1(9Z)); PE(P-18:0/15:0); PE(P-18:0/16:0); PE(P-18:0/16:1(9Z)); PE(P-18:0/18:0); PE(P-18:0/18:1(11Z)); PE(P-18:0/18:1(9Z)); PE(P-18:0/18:2(9Z,12Z)); PE(P-18:0/18:3(6Z,9Z,12Z)); PE(P-18:0/18:3(9Z,12Z,15Z)); PE(P-18:0/18:4(6Z,9Z,12Z,15Z)); PE(P-18:0/20:0); PE(P-18:0/20:1(11Z)); PE(P-18:0/20:2(11Z,14Z)); PE(P-18:0/20:3(5Z,8Z,11Z)); PE(P-18:0/20:3(8Z,11Z,14Z)); PE(P-18:0/20:4(8Z,11Z,14Z,17Z)); PE(P-18:0/20:5(5Z,8Z,11Z,14Z,17Z)); PE(P-18:0/22:0); PE(P-18:0/22:1(13Z)); PE(P-18:0/22:2(13Z,16Z)); PE(P-18:0/22:4(7Z,10Z,13Z,16Z)); PE(P-18:0/22:5(4Z,7Z,10Z,13Z,16Z)); PE(P-18:0/22:5(7Z,10Z,13Z,16Z,19Z)); PE(P-18:0/22:6(4Z,7Z,10Z,13Z,16Z,19Z)); PE(P-18:0/24:0); PE(P-18:0/24:1(15Z)); PE(P-18:1(11Z)/14:0); PE(P-18:1(11Z)/14:1(9Z)); PE(P-18:1(11Z)/15:0); PE(P-18:1(11Z)/16:0); PE(P-18:1(11Z)/16:1(9Z)); PE(P-18:1(11Z)/18:0); PE(P-18:1(11Z)/18:1(11Z)); PE(P-18:1(11Z)/18:1(9Z)); PE(P-18:1(11Z)/18:2(9Z,12Z)); PE(P-18:1(11Z)/18:3(6Z,9Z,12Z)); PE(P-18:1(11Z)/18:3(9Z,12Z,15Z)); PE(P-18:1(11Z)/18:4(6Z,9Z,12Z,15Z)); PE(P-18:1(11Z)/20:0); PE(P-18:1(11Z)/20:1(11Z)); PE(P-18:1(11Z)/20:2(11Z,14Z)); PE(P-18:1(11Z)/20:3(5Z,8Z,11Z)); PE(P-18:1(11Z)/20:3(8Z,11Z,14Z)); PE(P-18:1(11Z)/20:4(5Z,8Z,11Z,14Z)); PE(P-18:1(11Z)/20:4(8Z,11Z,14Z,17Z)); PE(P-18:1(11Z)/20:5(5Z,8Z,11Z,14Z,17Z)); PE(P-18:1(11Z)/22:0); PE(P-18:1(11Z)/22:1(13Z)); PE(P-18:1(11Z)/22:2(13Z,16Z)); PE(P-18:1(11Z)/22:4(7Z,10Z,13Z,16Z)); PE(P-18:1(11Z)/22:5(4Z,7Z,10Z,13Z,16Z)); PE(P-18:1(11Z)/22:5(7Z,10Z,13Z,16Z,19Z)); PE(P-18:1(11Z)/22:6(4Z,7Z,10Z,13Z,16Z,19Z)); PE(P-18:1(11Z)/24:0); PE(P-18:1(11Z)/24:1(15Z)); PE(P-18:1(9Z)/14:0); PE(P-18:1(9Z)/14:1(9Z)); PE(P-18:1(9Z)/15:0); PE(P-18:1(9Z)/16:0); PE(P-18:1(9Z)/16:1(9Z)); PE(P-18:1(9Z)/18:0); PE(P-18:1(9Z)/18:1(11Z)); PE(P-18:1(9Z)/18:1(9Z)); PE(P-18:1(9Z)/18:2(9Z,12Z)); PE(P-18:1(9Z)/18:3(6Z,9Z,12Z)); PE(P-18:1(9Z)/18:3(9Z,12Z,15Z)); PE(P-18:1(9Z)/18:4(6Z,9Z,12Z,15Z)); PE(P-18:1(9Z)/20:0); PE(P-18:1(9Z)/20:1(11Z)); PE(P-18:1(9Z)/20:2(11Z,14Z)); PE(P-18:1(9Z)/20:3(5Z,8Z,11Z)); PE(P-18:1(9Z)/20:3(8Z,11Z,14Z)); PE(P-18:1(9Z)/20:4(5Z,8Z,11Z,14Z)); PE(P-18:1(9Z)/20:4(8Z,11Z,14Z,17Z)); PE(P-18:1(9Z)/20:5(5Z,8Z,11Z,14Z,17Z)); PE(P-18:1(9Z)/22:0); PE(P-18:1(9Z)/22:1(13Z)); PE(P-18:1(9Z)/22:2(13Z,16Z)); PE(P-18:1(9Z)/22:4(7Z,10Z,13Z,16Z)); PE(P-18:1(9Z)/22:5(4Z,7Z,10Z,13Z,16Z)); PE(P-18:1(9Z)/22:5(7Z,10Z,13Z,16Z,19Z)); PE(P-18:1(9Z)/22:6(4Z,7Z,10Z,13Z,16Z,19Z)); PE(P-18:1(9Z)/24:0); PE(P-18:1(9Z)/24:1(15Z)); Adenosine triphosphate; ADP; Phosphate; Water; LysoPE(P-16:0/0:0) (PMID 12486725); PE(O-16:0/18:1(9Z)) (PMID 12486725); PC(O-16:0/18:2(9Z,12Z)) (PMID 12486725); PE(P-18:0/20:4(5Z,8Z,11Z,14Z)) (PMID 12486725); PE(P-16:0/22:6(4Z,7Z,10Z,13Z,16Z,19Z)) (PMID 12486725); PC(18:1(9Z)e/2:0); PA(O-16:0/18:0); PA(P-16:0/18:2(9Z,12Z)); PA(O-20:4(5Z,8Z,11Z,14Z)/2:0); PC(O-14:0/16:0); PC(O-14:0/16:1(9Z)); PC(O-16:0/14:1(9Z)); PC(O-16:0/16:1(9Z)); PC(O-16:0/18:0); PC(O-16:0/20:0); PC(O-16:0/20:4(8Z,11Z,14Z,17Z)); PC(O-16:0/22:0); PC(O-16:0/22:6(4Z,7Z,10Z,13Z,16Z,19Z)); PC(O-16:1(9Z)/14:1(9Z)); PC(O-16:1(9Z)/16:1(9Z)); PC(O-16:1(9Z)/18:0); PC(O-16:1(9Z)/18:2(9Z,12Z)); PC(O-16:1(9Z)/20:0); PC(O-16:1(9Z)/20:4(8Z,11Z,14Z,17Z)); PC(O-16:1(9Z)/22:0); PC(O-18:0/18:0); PC(O-18:0/18:2(9Z,12Z)); PC(O-18:0/20:0); PC(O-18:0/20:4(8Z,11Z,14Z,17Z)); PC(O-18:0/22:0); PC(O-18:0/22:6(4Z,7Z,10Z,13Z,16Z,19Z)); PC(O-18:0/24:0); PC(O-18:1(11Z)/16:0); PC(O-18:1(11Z)/18:2(9Z,12Z)); PC(O-18:1(9Z)/16:0); PC(O-18:1(9Z)/18:0); PC(O-18:1(9Z)/18:1(11Z)); PC(O-18:1(9Z)/18:2(9Z,12Z)); PC(O-18:1(9Z)/20:0); PC(O-18:1(9Z)/20:1(11Z)); PC(O-18:1(9Z)/20:4(8Z,11Z,14Z,17Z)); PC(O-18:1(9Z)/22:0); PC(O-18:1(9Z)/24:0); PC(O-18:2(9Z,12Z)/18:2(9Z,12Z)); PC(O-18:2(9Z,12Z)/20:0); PC(O-18:2(9Z,12Z)/22:0); PC(O-18:2(9Z,12Z)/24:0); PC(O-20:0/18:3(6Z,9Z,12Z)); PC(O-20:0/18:3(9Z,12Z,15Z)); PC(O-20:0/20:0); PC(O-20:0/20:4(8Z,11Z,14Z,17Z)); PC(O-20:0/22:0); PC(O-20:1(11Z)/20:4(8Z,11Z,14Z,17Z)); PC(O-22:0/18:3(6Z,9Z,12Z)); PC(O-22:0/18:3(9Z,12Z,15Z)); PC(O-22:0/20:1(11Z)); PC(O-22:0/20:4(8Z,11Z,14Z,17Z)); PC(O-22:0/22:3(10Z,13Z,16Z)); PC(O-22:0/22:6(4Z,7Z,10Z,13Z,16Z,19Z)); PC(O-22:1(13Z)/20:4(8Z,11Z,14Z,17Z)); PC(O-22:1(13Z)/22:2(13Z,16Z)); PC(O-22:1(13Z)/22:3(10Z,13Z,16Z)); PC(O-22:2(13Z,16Z)/20:2(11Z,14Z)); PC(O-22:2(13Z,16Z)/22:2(13Z,16Z)); PC(O-22:2(13Z,16Z)/22:3(10Z,13Z,16Z)); PC(O-22:3(10Z,13Z,16Z)/22:3(10Z,13Z,16Z)); PC(O-24:0/18:3(6Z,9Z,12Z)); PC(O-24:0/18:3(9Z,12Z,15Z)); PC(O-24:0/20:4(8Z,11Z,14Z,17Z)); PC(14:0/18:1(12Z)-2OH(9,10)); PC(14:0/18:1(12Z)-O(9S,10R)); PC(14:0/18:1(9Z)-O(12,13)); PC(14:0/18:2(10E,12Z)+=O(9)); PC(14:0/18:2(9Z,11E)+=O(13)); PC(14:0/18:3(10,12,15)-OH(9)); PC(14:0/18:3(9,11,15)-OH(13)); PC(14:0/20:3(5Z,11Z,14Z)-O(8,9)); PC(14:0/20:3(5Z,8Z,11Z)-O(14R,15S)); PC(14:0/20:3(5Z,8Z,14Z)-O(11S,12R)); PC(14:0/20:3(6,8,11)-OH(5)); PC(14:0/20:3(8Z,11Z,14Z)-2OH(5,6)); PC(14:0/20:3(8Z,11Z,14Z)-O(5,6)); PC(14:0/20:4(5E,8Z,12Z,14Z)-OH(11R)); PC(14:0/20:4(5Z,7E,11Z,14Z)-OH(9)); PC(14:0/20:4(5Z,8Z,10E,14Z)-OH(12S)); PC(14:0/20:4(5Z,8Z,11Z,13E)+=O(15)); PC(14:0/20:4(5Z,8Z,11Z,13E)-OH(15S)); PC(14:0/20:4(5Z,8Z,11Z,14Z)-OH(16R)); PC(14:0/20:4(5Z,8Z,11Z,14Z)-OH(17)); PC(14:0/20:4(5Z,8Z,11Z,14Z)-OH(18R)); PC(14:0/20:4(5Z,8Z,11Z,14Z)-OH(19S)); PC(14:0/20:4(5Z,8Z,11Z,14Z)-OH(20)); PC(14:0/20:4(6E,8Z,11Z,13E)-2OH(5S,15S)); PC(14:0/20:4(6E,8Z,11Z,14Z)+=O(5)); PC(14:0/20:4(6E,8Z,11Z,14Z)-OH(5S)); PC(14:0/20:4(6Z,8E,10E,14Z)-2OH(5S,12R)); PC(14:0/20:4(7E,9E,11Z,13E)-3OH(5S,6R,15S)); PC(14:0/20:4(8Z,11Z,14Z,17Z)-2OH(5S,6R)); PC(14:0/20:5(5Z,8Z,10E,14Z,17Z)-OH(12)); PC(14:0/20:5(5Z,8Z,11Z,14Z,16E)-OH(18)); PC(14:0/20:5(5Z,8Z,11Z,14Z,16E)-OH(18R)); PC(14:0/20:5(6E,8Z,11Z,14Z,17Z)-OH(5)); PC(14:0/20:5(7Z,9Z,11E,13E,17Z)-3OH(5,6,15)); PC(14:0/22:5(4Z,7Z,10Z,13Z,19Z)-O(16,17)); PC(14:0/22:6(4Z,7Z,10Z,12E,16Z,19Z)-OH(14)); PC(14:0/22:6(4Z,7Z,10Z,13E,15E,19Z)-OH(17)); PC(14:0/22:6(4Z,7Z,11E,13Z,15E,19Z)-2OH(10S,17)); PC(14:0/22:6(4Z,8Z,10Z,13Z,16Z,19Z)-OH(7)); PC(14:0/22:6(5Z,7Z,10Z,13Z,16Z,19Z)-OH(4)); PC(14:0/22:6(5Z,8E,10Z,13Z,15E,19Z)-2OH(7S, 17S)); PC(14:0/5-iso PGF2VI); PC(14:0/6 keto-PGF1alpha); PC(14:0/LTE4); PC(14:0/PGD1); PC(14:0/PGD2); PC(14:0/PGE1); PC(14:0/PGE2); PC(14:0/PGF1alpha); PC(14:0/PGF2alpha); PC(14:0/PGJ2); PC(14:0/TXB2); PC(14:1(9Z)/18:1(12Z)-2OH(9,10)); PC(14:1(9Z)/18:1(12Z)-O(9S,10R)); PC(14:1(9Z)/18:1(9Z)-O(12,13)); PC(14:1(9Z)/18:2(10E,12Z)+=O(9)); PC(14:1(9Z)/18:2(9Z,11E)+=O(13)); PC(14:1(9Z)/18:3(10,12,15)-OH(9)); PC(14:1(9Z)/18:3(9,11,15)-OH(13)); PC(14:1(9Z)/20:3(5Z,11Z,14Z)-O(8,9)); PC(14:1(9Z)/20:3(5Z,8Z,11Z)-O(14R,15S)); PC(14:1(9Z)/20:3(5Z,8Z,14Z)-O(11S,12R)); PC(14:1(9Z)/20:3(6,8,11)-OH(5)); PC(14:1(9Z)/20:3(8Z,11Z,14Z)-2OH(5,6)); PC(14:1(9Z)/20:3(8Z,11Z,14Z)-O(5,6)); PC(14:1(9Z)/20:4(5E,8Z,12Z,14Z)-OH(11R)); PC(14:1(9Z)/20:4(5Z,7E,11Z,14Z)-OH(9)); PC(14:1(9Z)/20:4(5Z,8Z,10E,14Z)-OH(12S)); PC(14:1(9Z)/20:4(5Z,8Z,11Z,13E)+=O(15)); PC(14:1(9Z)/20:4(5Z,8Z,11Z,13E)-OH(15S)); PC(14:1(9Z)/20:4(5Z,8Z,11Z,14Z)-OH(16R)); PC(14:1(9Z)/20:4(5Z,8Z,11Z,14Z)-OH(17)); PC(14:1(9Z)/20:4(5Z,8Z,11Z,14Z)-OH(18R)); PC(14:1(9Z)/20:4(5Z,8Z,11Z,14Z)-OH(19S)); PC(14:1(9Z)/20:4(5Z,8Z,11Z,14Z)-OH(20)); PC(14:1(9Z)/20:4(6E,8Z,11Z,13E)-2OH(5S,15S)); PC(14:1(9Z)/20:4(6E,8Z,11Z,14Z)+=O(5)); PC(14:1(9Z)/20:4(6E,8Z,11Z,14Z)-OH(5S)); PC(14:1(9Z)/20:4(6Z,8E,10E,14Z)-2OH(5S,12R)); PC(14:1(9Z)/20:4(7E,9E,11Z,13E)-3OH(5S,6R,15S)); PC(14:1(9Z)/20:4(8Z,11Z,14Z,17Z)-2OH(5S,6R)); PC(14:1(9Z)/20:5(5Z,8Z,10E,14Z,17Z)-OH(12)); PC(14:1(9Z)/20:5(5Z,8Z,11Z,14Z,16E)-OH(18)); PC(14:1(9Z)/20:5(5Z,8Z,11Z,14Z,16E)-OH(18R)); PC(14:1(9Z)/20:5(6E,8Z,11Z,14Z,17Z)-OH(5)); PC(14:1(9Z)/20:5(7Z,9Z,11E,13E,17Z)-3OH(5,6,15)); PC(14:1(9Z)/22:5(4Z,7Z,10Z,13Z,19Z)-O(16,17)); PC(14:1(9Z)/22:6(4Z,7Z,10Z,12E,16Z,19Z)-OH(14)); PC(14:1(9Z)/22:6(4Z,7Z,10Z,13E,15E,19Z)-OH(17)); PC(14:1(9Z)/22:6(4Z,7Z,11E,13Z,15E,19Z)-2OH(10S,17)); PC(14:1(9Z)/22:6(4Z,8Z,10Z,13Z,16Z,19Z)-OH(7)); PC(14:1(9Z)/22:6(5Z,7Z,10Z,13Z,16Z,19Z)-OH(4)); PC(14:1(9Z)/22:6(5Z,8E,10Z,13Z,15E,19Z)-2OH(7S, 17S)); PC(14:1(9Z)/5-iso PGF2VI); PC(14:1(9Z)/6 keto-PGF1alpha); PC(14:1(9Z)/LTE4); PC(14:1(9Z)/PGD1); PC(14:1(9Z)/PGD2); PC(14:1(9Z)/PGE1); PC(14:1(9Z)/PGE2); PC(14:1(9Z)/PGF1alpha); PC(14:1(9Z)/PGF2alpha); PC(14:1(9Z)/PGJ2); PC(14:1(9Z)/TXB2); PC(15:0/18:1(12Z)-2OH(9,10)); PC(15:0/18:1(12Z)-O(9S,10R)); PC(15:0/18:1(9Z)-O(12,13)); PC(15:0/18:2(10E,12Z)+=O(9)); PC(15:0/18:2(9Z,11E)+=O(13)); PC(15:0/18:3(10,12,15)-OH(9)); PC(15:0/18:3(9,11,15)-OH(13)); PC(15:0/20:3(5Z,11Z,14Z)-O(8,9)); PC(15:0/20:3(5Z,8Z,11Z)-O(14R,15S)); PC(15:0/20:3(5Z,8Z,14Z)-O(11S,12R)); PC(15:0/20:3(6,8,11)-OH(5)); PC(15:0/20:3(8Z,11Z,14Z)-2OH(5,6)); PC(15:0/20:3(8Z,11Z,14Z)-O(5,6)); PC(15:0/20:4(5E,8Z,12Z,14Z)-OH(11R)); PC(15:0/20:4(5Z,7E,11Z,14Z)-OH(9)); PC(15:0/20:4(5Z,8Z,10E,14Z)-OH(12S)); PC(15:0/20:4(5Z,8Z,11Z,13E)+=O(15)); PC(15:0/20:4(5Z,8Z,11Z,13E)-OH(15S)); PC(15:0/20:4(5Z,8Z,11Z,14Z)-OH(16R)); PC(15:0/20:4(5Z,8Z,11Z,14Z)-OH(17)); PC(15:0/20:4(5Z,8Z,11Z,14Z)-OH(18R)); PC(15:0/20:4(5Z,8Z,11Z,14Z)-OH(19S)); PC(15:0/20:4(5Z,8Z,11Z,14Z)-OH(20)); PC(15:0/20:4(6E,8Z,11Z,13E)-2OH(5S,15S)); PC(15:0/20:4(6E,8Z,11Z,14Z)+=O(5)); PC(15:0/20:4(6E,8Z,11Z,14Z)-OH(5S)); PC(15:0/20:4(6Z,8E,10E,14Z)-2OH(5S,12R)); PC(15:0/20:4(7E,9E,11Z,13E)-3OH(5S,6R,15S)); PC(15:0/20:4(8Z,11Z,14Z,17Z)-2OH(5S,6R)); PC(15:0/20:5(5Z,8Z,10E,14Z,17Z)-OH(12)); PC(15:0/20:5(5Z,8Z,11Z,14Z,16E)-OH(18)); PC(15:0/20:5(5Z,8Z,11Z,14Z,16E)-OH(18R)); PC(15:0/20:5(6E,8Z,11Z,14Z,17Z)-OH(5)); PC(15:0/20:5(7Z,9Z,11E,13E,17Z)-3OH(5,6,15)); PC(15:0/22:5(4Z,7Z,10Z,13Z,19Z)-O(16,17)); PC(15:0/22:6(4Z,7Z,10Z,12E,16Z,19Z)-OH(14)); PC(15:0/22:6(4Z,7Z,10Z,13E,15E,19Z)-OH(17)); PC(15:0/22:6(4Z,7Z,11E,13Z,15E,19Z)-2OH(10S,17)); PC(15:0/22:6(4Z,8Z,10Z,13Z,16Z,19Z)-OH(7)); PC(15:0/22:6(5Z,7Z,10Z,13Z,16Z,19Z)-OH(4)); PC(15:0/22:6(5Z,8E,10Z,13Z,15E,19Z)-2OH(7S, 17S)); PC(15:0/5-iso PGF2VI); PC(15:0/6 keto-PGF1alpha); PC(15:0/LTE4); PC(15:0/PGD1); PC(15:0/PGD2); PC(15:0/PGE1); PC(15:0/PGE2); PC(15:0/PGF1alpha); PC(15:0/PGF2alpha); PC(15:0/PGJ2); PC(15:0/TXB2); PC(16:0/18:1(12Z)-2OH(9,10)); PC(16:0/18:1(12Z)-O(9S,10R)); PC(16:0/18:1(9Z)-O(12,13)); PC(16:0/18:2(10E,12Z)+=O(9)); PC(16:0/18:2(9Z,11E)+=O(13)); PC(16:0/18:3(10,12,15)-OH(9)); PC(16:0/18:3(9,11,15)-OH(13)); PC(16:0/19:0); PC(16:0/20:3(5Z,11Z,14Z)-O(8,9)); PC(16:0/20:3(5Z,8Z,11Z)-O(14R,15S)); PC(16:0/20:3(5Z,8Z,14Z)-O(11S,12R)); PC(16:0/20:3(6,8,11)-OH(5)); PC(16:0/20:3(8Z,11Z,14Z)-2OH(5,6)); PC(16:0/20:3(8Z,11Z,14Z)-O(5,6)); PC(16:0/20:4(5E,8Z,12Z,14Z)-OH(11R)); PC(16:0/20:4(5Z,7E,11Z,14Z)-OH(9)); PC(16:0/20:4(5Z,8Z,10E,14Z)-OH(12S)); PC(16:0/20:4(5Z,8Z,11Z,13E)+=O(15)); PC(16:0/20:4(5Z,8Z,11Z,13E)-OH(15S)); PC(16:0/20:4(5Z,8Z,11Z,14Z)-OH(16R)); PC(16:0/20:4(5Z,8Z,11Z,14Z)-OH(17)); PC(16:0/20:4(5Z,8Z,11Z,14Z)-OH(18R)); PC(16:0/20:4(5Z,8Z,11Z,14Z)-OH(19S)); PC(16:0/20:4(5Z,8Z,11Z,14Z)-OH(20)); PC(16:0/20:4(6E,8Z,11Z,13E)-2OH(5S,15S)); PC(16:0/20:4(6E,8Z,11Z,14Z)+=O(5)); PC(16:0/20:4(6E,8Z,11Z,14Z)-OH(5S)); PC(16:0/20:4(6Z,8E,10E,14Z)-2OH(5S,12R)); PC(16:0/20:4(7E,9E,11Z,13E)-3OH(5S,6R,15S)); PC(16:0/20:4(8Z,11Z,14Z,17Z)-2OH(5S,6R)); PC(16:0/20:5(5Z,8Z,10E,14Z,17Z)-OH(12)); PC(16:0/20:5(5Z,8Z,11Z,14Z,16E)-OH(18)); PC(16:0/20:5(5Z,8Z,11Z,14Z,16E)-OH(18R)); PC(16:0/20:5(6E,8Z,11Z,14Z,17Z)-OH(5)); PC(16:0/20:5(7Z,9Z,11E,13E,17Z)-3OH(5,6,15)); PC(16:0/22:5(4Z,7Z,10Z,13Z,19Z)-O(16,17)); PC(16:0/22:6(4Z,7Z,10Z,12E,16Z,19Z)-OH(14)); PC(16:0/22:6(4Z,7Z,10Z,13E,15E,19Z)-OH(17)); PC(16:0/22:6(4Z,7Z,11E,13Z,15E,19Z)-2OH(10S,17)); PC(16:0/22:6(4Z,8Z,10Z,13Z,16Z,19Z)-OH(7)); PC(16:0/22:6(5Z,7Z,10Z,13Z,16Z,19Z)-OH(4)); PC(16:0/22:6(5Z,8E,10Z,13Z,15E,19Z)-2OH(7S, 17S)); PC(16:0/5-iso PGF2VI); PC(16:0/6 keto-PGF1alpha); PC(16:0/LTE4); PC(16:0/PGD1); PC(16:0/PGD2); PC(16:0/PGE1); PC(16:0/PGE2); PC(16:0/PGF1alpha); PC(16:0/PGF2alpha); PC(16:0/PGJ2); PC(16:0/TXB2); PC(16:0p/22:6); PC(16:1(9E)/0:0); PC(16:1(9Z)/17:0); PC(16:1(9Z)/18:1(12Z)-2OH(9,10)); PC(16:1(9Z)/18:1(12Z)-O(9S,10R)); PC(16:1(9Z)/18:1(9Z)-O(12,13)); PC(16:1(9Z)/18:2(10E,12Z)+=O(9)); PC(16:1(9Z)/18:2(9Z,11E)+=O(13)); PC(16:1(9Z)/18:3(10,12,15)-OH(9)); PC(16:1(9Z)/18:3(9,11,15)-OH(13)); PC(16:1(9Z)/20:3(5Z,11Z,14Z)-O(8,9)); PC(16:1(9Z)/20:3(5Z,8Z,11Z)-O(14R,15S)); PC(16:1(9Z)/20:3(5Z,8Z,14Z)-O(11S,12R)); PC(16:1(9Z)/20:3(6,8,11)-OH(5)); PC(16:1(9Z)/20:3(8Z,11Z,14Z)-2OH(5,6)); PC(16:1(9Z)/20:3(8Z,11Z,14Z)-O(5,6)); PC(16:1(9Z)/20:4(5E,8Z,12Z,14Z)-OH(11R)); PC(16:1(9Z)/20:4(5Z,7E,11Z,14Z)-OH(9)); PC(16:1(9Z)/20:4(5Z,8Z,10E,14Z)-OH(12S)); PC(16:1(9Z)/20:4(5Z,8Z,11Z,13E)+=O(15)); PC(16:1(9Z)/20:4(5Z,8Z,11Z,13E)-OH(15S)); PC(16:1(9Z)/20:4(5Z,8Z,11Z,14Z)-OH(16R)); PC(16:1(9Z)/20:4(5Z,8Z,11Z,14Z)-OH(17)); PC(16:1(9Z)/20:4(5Z,8Z,11Z,14Z)-OH(18R)); PC(16:1(9Z)/20:4(5Z,8Z,11Z,14Z)-OH(19S)); PC(16:1(9Z)/20:4(5Z,8Z,11Z,14Z)-OH(20)); PC(16:1(9Z)/20:4(6E,8Z,11Z,13E)-2OH(5S,15S)); PC(16:1(9Z)/20:4(6E,8Z,11Z,14Z)+=O(5)); PC(16:1(9Z)/20:4(6E,8Z,11Z,14Z)-OH(5S)); PC(16:1(9Z)/20:4(6Z,8E,10E,14Z)-2OH(5S,12R)); PC(16:1(9Z)/20:4(7E,9E,11Z,13E)-3OH(5S,6R,15S)); PC(16:1(9Z)/20:4(8Z,11Z,14Z,17Z)-2OH(5S,6R)); PC(16:1(9Z)/20:5(5Z,8Z,10E,14Z,17Z)-OH(12)); PC(16:1(9Z)/20:5(5Z,8Z,11Z,14Z,16E)-OH(18)); PC(16:1(9Z)/20:5(5Z,8Z,11Z,14Z,16E)-OH(18R)); PC(16:1(9Z)/20:5(6E,8Z,11Z,14Z,17Z)-OH(5)); PC(16:1(9Z)/20:5(7Z,9Z,11E,13E,17Z)-3OH(5,6,15)); PC(16:1(9Z)/22:5(4Z,7Z,10Z,13Z,19Z)-O(16,17)); PC(16:1(9Z)/22:6(4Z,7Z,10Z,12E,16Z,19Z)-OH(14)); PC(16:1(9Z)/22:6(4Z,7Z,10Z,13E,15E,19Z)-OH(17)); PC(16:1(9Z)/22:6(4Z,7Z,11E,13Z,15E,19Z)-2OH(10S,17)); PC(16:1(9Z)/22:6(4Z,8Z,10Z,13Z,16Z,19Z)-OH(7)); PC(16:1(9Z)/22:6(5Z,7Z,10Z,13Z,16Z,19Z)-OH(4)); PC(16:1(9Z)/22:6(5Z,8E,10Z,13Z,15E,19Z)-2OH(7S, 17S)); PC(16:1(9Z)/5-iso PGF2VI); PC(16:1(9Z)/6 keto-PGF1alpha); PC(16:1(9Z)/LTE4); PC(16:1(9Z)/PGD1); PC(16:1(9Z)/PGD2); PC(16:1(9Z)/PGE1); PC(16:1(9Z)/PGE2); PC(16:1(9Z)/PGF1alpha); PC(16:1(9Z)/PGF2alpha); PC(16:1(9Z)/PGJ2); PC(16:1(9Z)/TXB2); PC(17:0/18:1(12Z)-2OH(9,10)); PC(17:0/18:1(12Z)-O(9S,10R)); PC(17:0/18:1(9Z)-O(12,13)); PC(17:0/18:2(10E,12Z)+=O(9)); PC(17:0/18:2(9Z,11E)+=O(13)); PC(17:0/18:3(10,12,15)-OH(9)); PC(17:0/18:3(9,11,15)-OH(13)); PC(17:0/20:3(5Z,11Z,14Z)-O(8,9)); PC(17:0/20:3(5Z,8Z,11Z)-O(14R,15S)); PC(17:0/20:3(5Z,8Z,14Z)-O(11S,12R)); PC(17:0/20:3(6,8,11)-OH(5)); PC(17:0/20:3(8Z,11Z,14Z)-2OH(5,6)); PC(17:0/20:3(8Z,11Z,14Z)-O(5,6)); PC(17:0/20:4(5E,8Z,12Z,14Z)-OH(11R)); PC(17:0/20:4(5Z,7E,11Z,14Z)-OH(9)); PC(17:0/20:4(5Z,8Z,10E,14Z)-OH(12S)); PC(17:0/20:4(5Z,8Z,11Z,13E)+=O(15)); PC(17:0/20:4(5Z,8Z,11Z,13E)-OH(15S)); PC(17:0/20:4(5Z,8Z,11Z,14Z)-OH(16R)); PC(17:0/20:4(5Z,8Z,11Z,14Z)-OH(17)); PC(17:0/20:4(5Z,8Z,11Z,14Z)-OH(18R)); PC(17:0/20:4(5Z,8Z,11Z,14Z)-OH(19S)); PC(17:0/20:4(5Z,8Z,11Z,14Z)-OH(20)); PC(17:0/20:4(6E,8Z,11Z,13E)-2OH(5S,15S)); PC(17:0/20:4(6E,8Z,11Z,14Z)+=O(5)); PC(17:0/20:4(6E,8Z,11Z,14Z)-OH(5S)); PC(17:0/20:4(6Z,8E,10E,14Z)-2OH(5S,12R)); PC(17:0/20:4(7E,9E,11Z,13E)-3OH(5S,6R,15S)); PC(17:0/20:4(8Z,11Z,14Z,17Z)-2OH(5S,6R)); PC(17:0/20:5(5Z,8Z,10E,14Z,17Z)-OH(12)); PC(17:0/20:5(5Z,8Z,11Z,14Z,16E)-OH(18)); PC(17:0/20:5(5Z,8Z,11Z,14Z,16E)-OH(18R)); PC(17:0/20:5(6E,8Z,11Z,14Z,17Z)-OH(5)); PC(17:0/20:5(7Z,9Z,11E,13E,17Z)-3OH(5,6,15)); PC(17:0/22:5(4Z,7Z,10Z,13Z,19Z)-O(16,17)); PC(17:0/22:6(4Z,7Z,10Z,12E,16Z,19Z)-OH(14)); PC(17:0/22:6(4Z,7Z,10Z,13E,15E,19Z)-OH(17)); PC(17:0/22:6(4Z,7Z,10Z,13Z,16Z,19Z)); PC(17:0/22:6(4Z,7Z,11E,13Z,15E,19Z)-2OH(10S,17)); PC(17:0/22:6(4Z,8Z,10Z,13Z,16Z,19Z)-OH(7)); PC(17:0/22:6(5Z,7Z,10Z,13Z,16Z,19Z)-OH(4)); PC(17:0/22:6(5Z,8E,10Z,13Z,15E,19Z)-2OH(7S, 17S)); PC(17:0/5-iso PGF2VI); PC(17:0/6 keto-PGF1alpha); PC(17:0/LTE4); PC(17:0/PGD1); PC(17:0/PGD2); PC(17:0/PGE1); PC(17:0/PGE2); PC(17:0/PGF1alpha); PC(17:0/PGF2alpha); PC(17:0/PGJ2); PC(17:0/TXB2); PC(17:2(9Z,12Z)/0:0); PC(17:2(9Z,12Z)/22:4(7Z,10Z,13Z,16Z)); PC(18:0/18:1(12Z)-2OH(9,10)); PC(18:0/18:1(12Z)-O(9S,10R)); PC(18:0/18:1(9Z)-O(12,13)); PC(18:0/18:2(10E,12Z)+=O(9)); PC(18:0/18:2(9Z,11E)+=O(13)); PC(18:0/18:3(10,12,15)-OH(9)); PC(18:0/18:3(9,11,15)-OH(13)); PC(18:0/20:3(5Z,11Z,14Z)-O(8,9)); PC(18:0/20:3(5Z,8Z,11Z)-O(14R,15S)); PC(18:0/20:3(5Z,8Z,14Z)-O(11S,12R)); PC(18:0/20:3(6,8,11)-OH(5)); PC(18:0/20:3(8Z,11Z,14Z)-2OH(5,6)); PC(18:0/20:3(8Z,11Z,14Z)-O(5,6)); PC(18:0/20:4(5E,8Z,12Z,14Z)-OH(11R)); PC(18:0/20:4(5Z,7E,11Z,14Z)-OH(9)); PC(18:0/20:4(5Z,8Z,10E,14Z)-OH(12S)); PC(18:0/20:4(5Z,8Z,11Z,13E)+=O(15)); PC(18:0/20:4(5Z,8Z,11Z,13E)-OH(15S)); PC(18:0/20:4(5Z,8Z,11Z,14Z)-OH(16R)); PC(18:0/20:4(5Z,8Z,11Z,14Z)-OH(17)); PC(18:0/20:4(5Z,8Z,11Z,14Z)-OH(18R)); PC(18:0/20:4(5Z,8Z,11Z,14Z)-OH(19S)); PC(18:0/20:4(5Z,8Z,11Z,14Z)-OH(20)); PC(18:0/20:4(6E,8Z,11Z,13E)-2OH(5S,15S)); PC(18:0/20:4(6E,8Z,11Z,14Z)+=O(5)); PC(18:0/20:4(6E,8Z,11Z,14Z)-OH(5S)); PC(18:0/20:4(6Z,8E,10E,14Z)-2OH(5S,12R)); PC(18:0/20:4(7E,9E,11Z,13E)-3OH(5S,6R,15S)); PC(18:0/20:4(8Z,11Z,14Z,17Z)-2OH(5S,6R)); PC(18:0/20:5(5Z,8Z,10E,14Z,17Z)-OH(12)); PC(18:0/20:5(5Z,8Z,11Z,14Z,16E)-OH(18)); PC(18:0/20:5(5Z,8Z,11Z,14Z,16E)-OH(18R)); PC(18:0/20:5(6E,8Z,11Z,14Z,17Z)-OH(5)); PC(18:0/20:5(7Z,9Z,11E,13E,17Z)-3OH(5,6,15)); PC(18:0/22:5(4Z,7Z,10Z,13Z,19Z)-O(16,17)); PC(18:0/22:6(4Z,7Z,10Z,12E,16Z,19Z)-OH(14)); PC(18:0/22:6(4Z,7Z,10Z,13E,15E,19Z)-OH(17)); PC(18:0/22:6(4Z,7Z,11E,13Z,15E,19Z)-2OH(10S,17)); PC(18:0/22:6(4Z,8Z,10Z,13Z,16Z,19Z)-OH(7)); PC(18:0/22:6(5Z,7Z,10Z,13Z,16Z,19Z)-OH(4)); PC(18:0/22:6(5Z,8E,10Z,13Z,15E,19Z)-2OH(7S, 17S)); PC(18:0/5-iso PGF2VI); PC(18:0/6 keto-PGF1alpha); PC(18:0/LTE4); PC(18:0/PGD1); PC(18:0/PGD2); PC(18:0/PGE1); PC(18:0/PGE2); PC(18:0/PGF1alpha); PC(18:0/PGF2alpha); PC(18:0/PGJ2); PC(18:0/TXB2); PC(18:1(11Z)/18:1(12Z)-2OH(9,10)); PC(18:1(11Z)/18:1(12Z)-O(9S,10R)); PC(18:1(11Z)/18:1(9Z)-O(12,13)); PC(18:1(11Z)/18:2(10E,12Z)+=O(9)); PC(18:1(11Z)/18:2(9Z,11E)+=O(13)); PC(18:1(11Z)/18:3(10,12,15)-OH(9)); PC(18:1(11Z)/18:3(9,11,15)-OH(13)); PC(18:1(11Z)/20:3(5Z,11Z,14Z)-O(8,9)); PC(18:1(11Z)/20:3(5Z,8Z,11Z)-O(14R,15S)); PC(18:1(11Z)/20:3(5Z,8Z,14Z)-O(11S,12R)); PC(18:1(11Z)/20:3(6,8,11)-OH(5)); PC(18:1(11Z)/20:3(8Z,11Z,14Z)-2OH(5,6)); PC(18:1(11Z)/20:3(8Z,11Z,14Z)-O(5,6)); PC(18:1(11Z)/20:4(5E,8Z,12Z,14Z)-OH(11R)); PC(18:1(11Z)/20:4(5Z,7E,11Z,14Z)-OH(9)); PC(18:1(11Z)/20:4(5Z,8Z,10E,14Z)-OH(12S)); PC(18:1(11Z)/20:4(5Z,8Z,11Z,13E)+=O(15)); PC(18:1(11Z)/20:4(5Z,8Z,11Z,13E)-OH(15S)); PC(18:1(11Z)/20:4(5Z,8Z,11Z,14Z)-OH(16R)); PC(18:1(11Z)/20:4(5Z,8Z,11Z,14Z)-OH(17)); PC(18:1(11Z)/20:4(5Z,8Z,11Z,14Z)-OH(18R)); PC(18:1(11Z)/20:4(5Z,8Z,11Z,14Z)-OH(19S)); PC(18:1(11Z)/20:4(5Z,8Z,11Z,14Z)-OH(20)); PC(18:1(11Z)/20:4(6E,8Z,11Z,13E)-2OH(5S,15S)); PC(18:1(11Z)/20:4(6E,8Z,11Z,14Z)+=O(5)); PC(18:1(11Z)/20:4(6E,8Z,11Z,14Z)-OH(5S)); PC(18:1(11Z)/20:4(6Z,8E,10E,14Z)-2OH(5S,12R)); PC(18:1(11Z)/20:4(7E,9E,11Z,13E)-3OH(5S,6R,15S)); PC(18:1(11Z)/20:4(8Z,11Z,14Z,17Z)-2OH(5S,6R)); PC(18:1(11Z)/20:5(5Z,8Z,10E,14Z,17Z)-OH(12)); PC(18:1(11Z)/20:5(5Z,8Z,11Z,14Z,16E)-OH(18)); PC(18:1(11Z)/20:5(5Z,8Z,11Z,14Z,16E)-OH(18R)); PC(18:1(11Z)/20:5(6E,8Z,11Z,14Z,17Z)-OH(5)); PC(18:1(11Z)/20:5(7Z,9Z,11E,13E,17Z)-3OH(5,6,15)); PC(18:1(11Z)/22:5(4Z,7Z,10Z,13Z,19Z)-O(16,17)); PC(18:1(11Z)/22:6(4Z,7Z,10Z,12E,16Z,19Z)-OH(14)); PC(18:1(11Z)/22:6(4Z,7Z,10Z,13E,15E,19Z)-OH(17)); PC(18:1(11Z)/22:6(4Z,7Z,11E,13Z,15E,19Z)-2OH(10S,17)); PC(18:1(11Z)/22:6(4Z,8Z,10Z,13Z,16Z,19Z)-OH(7)); PC(18:1(11Z)/22:6(5Z,7Z,10Z,13Z,16Z,19Z)-OH(4)); PC(18:1(11Z)/22:6(5Z,8E,10Z,13Z,15E,19Z)-2OH(7S, 17S)); PC(18:1(11Z)/5-iso PGF2VI); PC(18:1(11Z)/6 keto-PGF1alpha); PC(18:1(11Z)/LTE4); PC(18:1(11Z)/PGD1); PC(18:1(11Z)/PGD2); PC(18:1(11Z)/PGE1); PC(18:1(11Z)/PGE2); PC(18:1(11Z)/PGF1alpha); PC(18:1(11Z)/PGF2alpha); PC(18:1(11Z)/PGJ2)